One subsystem of PV4_base (Unsaif/metabolic_modelling_advancements), a genome-scale metabolic model of an organism or community that the file does not name: 18 reactions and 13 genes.
The model file names no subsystems; reactions are grouped by the subsystem or pathway that their identifiers have in BiGG, VMH, KEGG or MetaCyc, so a group may be only a fragment of its pathway.

1. Adenosylhomocysteinase, EC 3.3.1.1
   S-Adenosyl-L-homocysteine + H2O ⇌ Adenosine + L-Homocysteine  (cytosol)

2. Methionine synthase, EC 2.1.1.13
   5-Methyltetrahydrofolate + L-Homocysteine → H+ + L-Methionine + 5,6,7,8-Tetrahydrofolate  (cytosol)
   Genes: WP_011864516.1 or WP_011866783.1

3. Methionine adenosyltransferase, EC 2.5.1.6
   ATP + H2O + L-Methionine → S-Adenosyl-L-methionine + Phosphate + Diphosphate  (cytosol)
   Genes: WP_011864557.1

4. Methionine g lyase, EC 4.4.1.11
   H2O + L-Methionine → 2-Oxobutanoate + Ammonium + Methanethiol  (cytosol)
   Genes: WP_011866288.1

5. Methionine oxidation (spontaneous)
   Hydrogen peroxide + L-Methionine → H2O + L-Methionine Sulfoxide  (cytosol)
   Genes: none (spontaneous)

6. L-methionine-S-oxide reductase, EC 1.8.4.14
   L-Methionine Sulfoxide + Reduced thioredoxin → H2O + L-Methionine + Oxidized thioredoxin  (cytosol)
   Genes: WP_011865390.1 or WP_011865721.1

7. Methionine oxidation 2 (spontaneous)
   Hydrogen peroxide + L-Methionine → H2O + L-methionine-R-sulfoxide  (cytosol)
   Genes: none (spontaneous)

8. L-methionine-R-sulfoxide reductase, EC 1.8.4.14
   L-methionine-R-sulfoxide + Reduced thioredoxin → H2O + L-Methionine + Oxidized thioredoxin  (cytosol)
   Genes: WP_011865390.1

9. METS, EC 2.1.1.13
   5-Methyltetrahydrofolate + L-Homocysteine → L-Methionine + 5,6,7,8-Tetrahydrofolate  (cytosol)
   Genes: WP_011864516.1 or WP_011866783.1

10. S-adenosylhomocysteine nucleosidase, EC 3.2.2.9
   S-Adenosyl-L-homocysteine + H2O → Adenine + S-Ribosyl-L-homocysteine  (cytosol)
   Genes: WP_011864831.1

11. S-ribosylhomocysteine cleavage enzyme, EC 4.4.1.21
   S-Ribosyl-L-homocysteine → 4,5-dihydroxy-2,3-pentanedione + L-Homocysteine  (cytosol)
   Genes: WP_011866679.1

12. 4,5-dihydroxy-2,3-pentanedione cyclization (spontaneous)
   4,5-dihydroxy-2,3-pentanedione → (2R,4S)-2-methyl-2,4-dihydroxydihydrofuran-3-one  (cytosol)
   Genes: none (spontaneous)

13. (2R,4S)-2-methyl-2,3,3,4-tetrahydroxytetrahydrofuran synthesis (spontaneous)
   H2O + (2R,4S)-2-methyl-2,4-dihydroxydihydrofuran-3-one → (2R,4S)-2-methyl-2,3,3,4-tetrahydroxytetrahydrofuran  (cytosol)
   Genes: none (spontaneous)

14. Homoserine O trans acetylase, EC 2.3.1.31
   Acetyl-CoA + L-Homoserine ⇌ CoA + O Acetyl L homoserine  (cytosol)
   Genes: WP_011864637.1 or WP_011866348.1

15. O acetylhomoserine  thiol  lyase, EC 2.5.1.49
   Hydrogen sulfide + O Acetyl L homoserine → Acetate + H+ + L-Homocysteine  (cytosol)
   Genes: WP_011866507.1

16. Homoserine O-succinyltransferase, EC 2.3.1.46
   L-Homoserine + Succinyl-CoA → CoA + O-Succinyl-L-homoserine  (cytosol)
   Genes: WP_011866348.1

17. O-succinylhomoserine lyase (L-cysteine), EC 2.5.1.48
   L-Cysteine + O-Succinyl-L-homoserine → L-Cystathionine + H+ + Succinate  (cytosol)
   Genes: WP_011864326.1

18. Cystathionine b-lyase, EC 4.4.1.8
   L-Cystathionine + H2O → L-Homocysteine + Ammonium + Pyruvate  (cytosol)
   Genes: WP_011865587.1

Subsystem: Methionine Metabolism